M_pneumoniae_iJW145 (ankueken/SCC): genome-scale metabolic model of Mycoplasmoides pneumoniae M129
File M_pneumoniae_iJW145.mat in the GitHub repository ankueken/SCC.
Models/M_pneumoniae_iJW145.xml

The model has 300 reactions, 266 metabolites and 145 genes. Metabolites by compartment: unstated 266.

Subsystems (reactions, genes):
- Reactions with no subsystem: 248, 145
- Exchange and demand reactions: 52, 0

Biomass reaction biomass production (Mpn): 100 Pyridoxal phosphate + 100 Thiamin diphosphate + 2793 L-Valine + 1981 Adenosine + 9824 L-Alanine + 3 acyl carrier protein + 1370 L-Methionine + 100 FAD + 1366 L-Tyrosine + 54 L-Asparagine + 100 S-Adenosyl-L-methionine + 67 L-Cysteine + 1681 DNA (Mpn) + 2015 RNA (Mpn) + 63702 glycolipid (Mpn) + 18651 L-Glutamate + 6837 L-Proline + 2422 L-Histidine + 100 NADPH + 9220 Glycine + 1864 L-Tryptophan + 100 5-Formyltetrahydrofolate + 100 CoA + 167760 D-Glucose 6-phosphate + 3913 L-Arginine + 1741 L-Lysine + 5122 L-Phenylalanine + 9318 L-Aspartate + 294 L-Glutamine + 148168 phosphatidic acid (Mpn) + 1657 Guanosine + 2489 L-Threonine + 100 CDPcholine + 1242 Thymidine + 3202 L-Serine + 503 Cytidine + 21313 L-Leucine + 100 NADP+ + 41537 Orthophosphate + 1858 L-Isoleucine + 16049 Protein (Mpn) + 2541 Uridine => 1000000 Biomass